# Sulfur metabolism - Hydrogenophaga sp. SL48
KEGG pathway hyx00920
Organism: Hydrogenophaga sp. SL48 (Prokaryotes > Bacteria > Betaproteobacteria > Hydrogenophaga)
Genes are placed on KEGG's reference pathway by orthology. The organism may not use every step.
Only part of this genome's gene assignments is listed here.
Class: Metabolism > Energy metabolism

Sulfur is an essential element for life and the metabolism of organic sulfur compounds plays an important role in the global sulfur cycle. Sulfur occurs in various oxidation states ranging from +6 in sulfate to -2 in sulfide (H2S). Sulfate reduction can occur in both an energy consuming assimilatory pathway and an energy producing dissimilatory pathway. The assimilatory pathway, which is found in a wide range of organisms, produces reduced sulfur compounds for the biosynthesis of S-containing amino acids and does not lead to direct excretion of sulfide. In the dissimilatory pathway, which is restricted to obligatory anaerobic bacterial and archaeal lineages, sulfate (or sulfur) is the terminal electron acceptor of the respiratory chain producing large quantities of inorganic sulfide. Both pathways start from the activation of sulfate by reaction with ATP to form adenylyl sulfate (APS). In the assimilatory pathway APS is converted to 3'-phosphoadenylyl sulfate (PAPS) and then reduced to sulfite, and sulfite is further reduced to sulfide by the assimilatory sulfite reductase. In the dissimilatory pathway APS is directly reduced to sulfite, and sulfite is further reduced to sulfide by the dissimilatory sulfite reductase. The capacity for oxidation of sulfur is quite widespread among bacteria and archaea, comprising phototrophs and chemolithoautotrophs. The SOX (sulfur-oxidation) system is a well-known sulfur oxidation pathway and is found in both photosynthetic and non-photosynthetic sulfur-oxidizing bacteria. Green sulfur bacteria and purple sulfur bacteria carry out anoxygenic photosynthesis with reduced sulfur compounds such as sulfide and elemental sulfur, as well as thiosulfate (in some species with the SOX system), as the electron donor for photoautotrophic growth. In some chemolithoautotrophic sulfur oxidizers (such as Thiobacillus denitrificans), it has been suggested that dissimilatory sulfur reduction enzymes operate in the reverse direction, forming a sulfur oxidation pathway from sulfite to APS and then to sulfate.

Reactions
* Sulfate <=> Adenylyl sulfate. ATP + Sulfate <=> Diphosphate + Adenylyl sulfate (R00529, EC 2.7.7.4). Catalysed by sulfate adenylyltransferase subunit 2: cysD (IM738_07230).
* 3-(Methylthio)propanoate => 3-(Methylthio)propanoyl-CoA. ATP + 3-(Methylthio)propanoate + CoA <=> AMP + Diphosphate + 3-(Methylthio)propanoyl-CoA (R10820, EC 6.2.1.44). Catalysed by 3-(methylthio)propionyl---CoA ligase: IM738_12670.
